Cardiolipin Biosynthesis CL(16:0/22:5(4Z,7Z,10Z,13Z,16Z)/22:6(4Z,7Z,10Z,13Z,16Z,19Z)/16:0) (SMP0077593, PW078609)

Organism: Bos taurus
Category: Metabolic

Summary:
Cardiolipin (CL) is an important component of the inner mitochondrial membrane where it constitutes about 20% of the total lipid composition. It is essential for the optimal function of numerous enzymes that are involved in mitochondrial energy metabolism. (Wikipedia) Cardiolipin biosynthesis occurs mainly in the mitochondria, but there also exists an alternative synthesis route for CDP-diacylglycerol that takes place in the endoplasmic reticulum. This second route may supplement this pathway. All membrane-localized enzymes are coloured dark green in the image. First, dihydroxyacetone phosphate (or glycerone phosphate) from glycolysis is used by the cytosolic enzyme glycerol-3-phosphate dehydrogenase [NAD(+)] to synthesize sn-glycerol 3-phosphate. Second, the mitochondrial outer membrane enzyme glycerol-3-phosphate acyltransferase esterifies an acyl-group to the sn-1 position of sn-glycerol 3-phosphate to form 1-acyl-sn-glycerol 3-phosphate (lysophosphatidic acid or LPA). Third, the enzyme 1-acyl-sn-glycerol-3-phosphate acyltransferase converts LPA into phosphatidic acid (PA or 1,2-diacyl-sn-glycerol 3-phosphate) by esterifying an acyl-group to the sn-2 position of the glycerol backbone. PA is then transferred to the inner mitochondrial membrane to continue cardiolipin synthesis. Fourth, magnesium-dependent phosphatidate cytidylyltransferase catalyzes the conversion of PA into CDP-diacylglycerol. Fifth, CDP-diacylglycerol--glycerol-3-phosphate 3-phosphatidyltransferase synthesizes phosphatidylglycerophosphate (PGP). Sixth, phosphatidylglycerophosphatase and protein-tyrosine phosphatase dephosphorylates PGP to form phosphatidylglycerol (PG). Last, cardiolipin synthase catalyzes the synthesis of cardiolipin by transferring a phosphatidyl group from a second CDP-diacylglycerol to PG. It requires a divalent metal cation cofactor.

Reactions and transport:
1. NADH + Dihydroxyacetone phosphate + Hydrogen Ion => NAD + Glycerol 3-phosphate; enzyme: Glycerol-3-phosphate dehydrogenase [NAD(+)], cytoplasmic (GPD1)
2. Palmityl-CoA + Glycerol 3-phosphate => Coenzyme A + LPA(16:0/0:0); enzyme: Dihydroxyacetone phosphate acyltransferase (GNPAT)
3. Osbondoyl-CoA + LPA(16:0/0:0) => Coenzyme A + PA(16:0/22:5(4Z,7Z,10Z,13Z,16Z)); enzyme: 1-acyl-sn-glycerol-3-phosphate acyltransferase delta (AGPAT4)
4. Transport: PA(16:0/22:5(4Z,7Z,10Z,13Z,16Z)) [Mitochondrial Outer Membrane] => PA(16:0/22:5(4Z,7Z,10Z,13Z,16Z)) [Mitochondrial Inner Membrane]
5. PA(16:0/22:5(4Z,7Z,10Z,13Z,16Z)) + Cytidine triphosphate => CDP-DG(16:0/22:5(4Z,7Z,10Z,13Z,16Z)) + Pyrophosphate; enzyme: Phosphatidate cytidylyltransferase 2 (CDS2); EC 2.7.7.41
6. CDP-DG(16:0/22:5(4Z,7Z,10Z,13Z,16Z)) + Glycerol 3-phosphate => Cytidine monophosphate + PGP(16:0/22:5(4Z,7Z,10Z,13Z,16Z)); enzyme: CDP-diacylglycerol--glycerol-3-phosphate 3-phosphatidyltransferase, mitochondrial (PGS1); EC 2.7.8.5
7. Water + PGP(16:0/22:5(4Z,7Z,10Z,13Z,16Z)) => PG(16:0/22:5(4Z,7Z,10Z,13Z,16Z)) + Phosphate; enzyme: Protein tyrosine phosphatase, mitochondrial 1 (PTPMT1)
8. CDP-DG(22:6(4Z,7Z,10Z,13Z,16Z,19Z)/16:0) + PG(16:0/22:5(4Z,7Z,10Z,13Z,16Z)) => Cytidine monophosphate + CL(16:0/22:5(4Z,7Z,10Z,13Z,16Z)/22:6(4Z,7Z,10Z,13Z,16Z,19Z)/16:0); enzyme: CRLS1 protein (CRLS1)

Linked pathways:
Glycolysis via Dihydroxyacetone phosphate

Proteins:
Glycerol-3-phosphate dehydrogenase [NAD(+)], cytoplasmic (GPD1, Q5EA88); Phosphatidate cytidylyltransferase 2 (CDS2, A0JNC1); Dihydroxyacetone phosphate acyltransferase (GNPAT, A4IF87); CDP-diacylglycerol--glycerol-3-phosphate 3-phosphatidyltransferase, mitochondrial (PGS1, Q2KJ28); CRLS1 protein (CRLS1, A5PJS7); Protein tyrosine phosphatase, mitochondrial 1 (PTPMT1, Q2NKZ7); 1-acyl-sn-glycerol-3-phosphate acyltransferase delta (AGPAT4, Q5E9R2)

Metabolites:
CDP-DG(16:0/22:5(4Z,7Z,10Z,13Z,16Z)); CDP-DG(22:6(4Z,7Z,10Z,13Z,16Z,19Z)/16:0); CL(16:0/22:5(4Z,7Z,10Z,13Z,16Z)/22:6(4Z,7Z,10Z,13Z,16Z,19Z)/16:0); Coenzyme A; Cytidine monophosphate; Cytidine triphosphate; Dihydroxyacetone phosphate; Glycerol 3-phosphate; Hydrogen Ion; LPA(16:0/0:0); NAD; NADH; Osbondoyl-CoA; PA(16:0/22:5(4Z,7Z,10Z,13Z,16Z)); PG(16:0/22:5(4Z,7Z,10Z,13Z,16Z)); PGP(16:0/22:5(4Z,7Z,10Z,13Z,16Z)); Palmityl-CoA; Phosphate; Pyrophosphate; Water